Folate Metabolism in an organism or community that the file does not name
Subsystem of MegaModel for ASV01464;seqs=6653;samples=108 from 1 members (ModelSEED/MicrobiomeNotebooks), a genome-scale metabolic model of an organism or community that the file does not name. It holds 11 reactions and 8 genes.
The model file names no subsystems; reactions are grouped by the subsystem or pathway that their identifiers have in BiGG, VMH, KEGG or MetaCyc, so a group may be only a fragment of its pathway.

- meso-2,6-Diaminoheptanedioate + Water + Nicotinamide adenine dinucleotide phosphate <-> L-2-Amino-6-oxopimelate + proton + Nicotinamide adenine dinucleotide phosphate - reduced + Ammonium in the cytosol. Meso-diaminopimelate D-dehydrogenase (EC 1.4.1.16), encoded by SFHG_RS02555.
- 2-Amino-4-hydroxy-6-hydroxymethyl-7,8-dihydropteridine diphosphate + 4-Aminobenzoate -> Dihydropteroate + Diphosphate in the cytosol. dihydropteroate synthase (EC 2.5.1.15), encoded by SFHG_RS01260.
- Folate + proton + 2 Nicotinamide adenine dinucleotide phosphate - reduced -> 2 Nicotinamide adenine dinucleotide phosphate + 5,6,7,8-Tetrahydrofolate in the cytosol. tetrahydrofolate NADP oxidoreductase, reversed (EC 1.5.1.3), no gene assigned.
- ATP + L-glutamate + 5,6,7,8-Tetrahydrofolate -> Tetrahydrofolyl-[Glu](2) + ADP + proton + hydrogenphosphate in the cytosol. TetrahydrofolateL-glutamate gamma-ligase (ADP-forming) (EC 6.3.2.17), encoded by SFHG_RS07065 and SFHG_RS07065.
- ATP + Formate + 5,6,7,8-Tetrahydrofolate -> 10-Formyltetrahydrofolate + ADP + hydrogenphosphate in the cytosol. Formate-Tetrahydrofolate Ligase (EC 6.3.2.17), encoded by SFHG_RS01300.
- 10-Formyltetrahydrofolate + ATP + 4 L-glutamate -> 10-formyltetrahydrofolate-[Glu](5) + ADP + 3 Water + proton + hydrogenphosphate in the cytosol. Folylpolyglutamate Synthetase (10Fthf) (EC 6.3.2.17), encoded by SFHG_RS07065 and SFHG_RS07065.
- Water + 5,10-Methenyltetrahydrofolate <-> 10-Formyltetrahydrofolate + proton in the cytosol. Methenyltetrahydrofolate Cyclohydrolase (EC 3.5.4.9), encoded by SFHG_RS01300 or (SFHG_RS01310 and SFHG_RS01310).
- 5-Formiminotetrahydrofolate + 2 proton <-> 5,10-Methenyltetrahydrofolate + Ammonium in the cytosol. Formiminotetrahydrofolate Cyclodeaminase (Ec 4.3.1.4) (EC 3.2.1.18), encoded by SFHG_RS01305.
- 5,10-Methylenetetrahydrofolate + Nicotinamide adenine dinucleotide phosphate <-> 5,10-Methenyltetrahydrofolate + Nicotinamide adenine dinucleotide phosphate - reduced in the cytosol. Methylenetetrahydrofolate Dehydrogenase (NADP) (EC 1.5.1.5), encoded by SFHG_RS01310 and SFHG_RS01310.
- 5-formyltetrahydrofolate(2-) + ATP -> ADP + 5,10-Methenyltetrahydrofolate + hydrogenphosphate in the cytosol. 5-Formethyltetrahydrofolate Cyclo-Ligase (EC 6.3.3.2), encoded by SFHG_RS10310.
- 5-Methyltetrahydrofolate + Nicotinamide adenine dinucleotide phosphate <-> 2 proton + 5,10-Methylenetetrahydrofolate + Nicotinamide adenine dinucleotide phosphate - reduced in the cytosol. methylenetetrahydrofolate reductase NADPH2 (EC 1.5.1.20), encoded by SFHG_RS03340.